One subsystem of AGORA2 Staphylococcus aureus subsp aureus 21269, a genome-scale metabolic model of Staphylococcus aureus subsp aureus 21269, version 2.01: 10 reactions and 4 genes.

1. DCMP Deaminase, EC 3.5.4.12
   dCMP + H2O + H+ ⇌ dUMP + Ammonium  (cytosol)
   Genes: SA21269_RS17010

2. 5-Nucleotidase (dUMP), EC 3.1.3.5, 3.1.3.89
   dUMP + H2O → Deoxyuridine + phosphate  (cytosol)
   Genes: SA21269_RS16180

3. 5-Nucleotidase (UMP), EC 3.1.3.5
   H2O + UMP → phosphate + Uridine  (cytosol)
   Genes: SA21269_RS16180

4. Pyrimidine-Nucleoside Phosphorylase (Uracil), EC 2.4.2.2, 2.4.2.3
   phosphate + Uridine ⇌ alpha-D-Ribose 1-phosphate + uracil  (cytosol)
   Genes: SA21269_RS17855

5. pyrimidine nucleoside phosphorylase cytosine, EC 2.4.2.2
   cytosine + alpha-D-Ribose 1-phosphate ⇌ Cytidine + phosphate  (cytosol)
   Genes: SA21269_RS17855

6. Cytidine Deaminase, EC 3.5.4.5
   Cytidine + H2O + H+ → Ammonium + Uridine  (cytosol)
   Genes: SA21269_RS16905

7. 5-Nucleotidase (dCMP), EC 3.1.3.5, 3.1.3.89
   dCMP + H2O → Deoxycytidine + phosphate  (cytosol)
   Genes: SA21269_RS16180

8. Deoxycytidine Deaminase, EC 3.5.4.5
   Deoxycytidine + H2O + H+ → Deoxyuridine + Ammonium  (cytosol)
   Genes: SA21269_RS16905

9. 5-Nucleotidase (CMP), EC 3.1.3.5, 3.1.3.91
   CMP + H2O → Cytidine + phosphate  (cytosol)
   Genes: SA21269_RS16180

10. 5-Nucleotidase (dTMP), EC 3.1.3.35, 3.1.3.5, 3.1.3.89
   dTMP + H2O → phosphate + Thymidine  (cytosol)
   Genes: SA21269_RS16180

Genes: SA21269_RS16905, SA21269_RS17010, SA21269_RS16180, SA21269_RS17855

Subsystem: Pyrimidine catabolism